Glycine, serine and threonine metabolism in Citrobacter freundii CFNIH1
Subsystem of KBase model GCF_000648515.1, a genome-scale metabolic model of Citrobacter freundii CFNIH1. It holds 21 reactions and 28 genes.
The model file names no subsystems; reactions are grouped by the subsystem or pathway that their identifiers have in BiGG, VMH, KEGG or MetaCyc, so a group may be only a fragment of its pathway.

1. ATP:L-aspartate 4-phosphotransferase, EC 2.7.2.4
   ATP + L-Aspartate <=> ADP + 4-Phospho-L-aspartate  (cytosol)
   Genes: CFNIH1_RS07225 and CFNIH1_RS07685 and CFNIH1_RS09585 and CFNIH1_RS19270

2. L-Aspartate-4-semialdehyde:NADP+ oxidoreductase (phosphorylating), EC 1.2.1.11
   NADPH + H+ + 4-Phospho-L-aspartate => NADP + Phosphate + L-Aspartate4-semialdehyde  (cytosol)
   Genes: CFNIH1_RS04745

3. L-Homoserine:NAD+ oxidoreductase, EC 1.1.1.3
   NAD + L-Homoserine <=> NADH + H+ + L-Aspartate4-semialdehyde  (cytosol)
   Genes: CFNIH1_RS07225 and CFNIH1_RS09585

4. L-Homoserine:NADP+ oxidoreductase, EC 1.1.1.3
   NADP + L-Homoserine <=> NADPH + H+ + L-Aspartate4-semialdehyde  (cytosol)
   Genes: CFNIH1_RS07225 and CFNIH1_RS09585

5. ATP:(R)-glycerate 3-phosphotransferase, EC 2.7.1.31
   ATP + Glycerate <=> ADP + H+ + 3-Phosphoglycerate  (cytosol)
   Genes: CFNIH1_RS00860 and CFNIH1_RS12540

6. 3-Phospho-D-glycerate:NAD+ 2-oxidoreductase, EC 1.1.1.95
   NAD + 3-Phosphoglycerate <=> NADH + H+ + 3-Phosphonooxypyruvate  (cytosol)
   Genes: CFNIH1_RS01530

7. 3-Phosphoserine:2-oxoglutarate aminotransferase, EC 2.6.1.52
   2-Oxoglutarate + phosphoserine <=> L-Glutamate + 3-Phosphonooxypyruvate  (cytosol)
   Genes: CFNIH1_RS14365

8. ATP:L-homoserine O-phosphotransferase, EC 2.7.1.39
   ATP + L-Homoserine <=> ADP + H+ + O-Phospho-L-homoserine  (cytosol)
   Genes: CFNIH1_RS09590

9. O-phospho-L-homoserine phosphate-lyase (adding water;L-threonine-forming), EC 4.2.3.1, 4.2.99.2
   H2O + O-Phospho-L-homoserine => Phosphate + L-Threonine  (cytosol)
   Genes: CFNIH1_RS09595

10. L-threonine ammonia-lyase (2-oxobutanoate-forming), EC 4.3.1.19
   L-Threonine => NH3 + 2-Oxobutyrate  (cytosol)
   Genes: CFNIH1_RS02790 or CFNIH1_RS03940

11. L-Threonine:NAD+ oxidoreductase, EC 1.1.1.103
   NAD + L-Threonine <=> NADH + H+ + L-2-Amino-acetoacetate  (cytosol)
   Genes: CFNIH1_RS05615

12. Acetyl-CoA:glycine C-acetyltransferase, EC 2.3.1.29
   Acetyl-CoA + Glycine <=> CoA + L-2-Amino-acetoacetate  (cytosol)
   Genes: CFNIH1_RS05620

13. L-threonine acetaldehyde-lyase (glycine-forming), EC 4.1.2.5
   L-Threonine <=> Glycine + Acetaldehyde  (cytosol)
   Genes: CFNIH1_RS21385

14. 5,10-Methylenetetrahydrofolate:glycine hydroxymethyltransferase, EC 2.1.2.1
   H2O + Glycine + 5-10-Methylenetetrahydrofolate <=> L-Serine + Tetrahydrofolate  (cytosol)
   Genes: CFNIH1_RS23770

15. L-serine ammonia-lyase, EC 4.2.1.13, 4.3.1.17, 4.3.1.19
   L-Serine => NH3 + Pyruvate  (cytosol)
   Genes: CFNIH1_RS00920 and CFNIH1_RS02765 and CFNIH1_RS19580

16. L-serine hydro-lyase [adding 1-C-(indol-3-yl)glycerol 3-phosphate; L-tryptophan and glyceraldehyde-3-phosphate-forming], EC 4.2.1.20
   L-Serine + Indoleglycerol phosphate => H2O + L-Tryptophan + Glyceraldehyde3-phosphate  (cytosol)
   Genes: CFNIH1_RS18650 and CFNIH1_RS18655

17. S-aminomethyldihydrolipoylprotein:(6S)-tetrahydrofolate aminomethyltransferase (ammonia-forming), EC 2.1.2.10
   Tetrahydrofolate + S-Aminomethyldihydrolipoylprotein => NH3 + 5-10-Methylenetetrahydrofolate + Dihydrolipolprotein  (cytosol)
   Genes: CFNIH1_RS01495 and CFNIH1_RS01490

18. dihydrolipoylprotein:NAD+ oxidoreductase, EC 1.8.1.4
   NAD + Dihydrolipolprotein <=> NADH + H+ + Lipoylprotein  (cytosol)
   Genes: CFNIH1_RS10125 or (CFNIH1_RS01485 and CFNIH1_RS01490) or CFNIH1_RS01490

19. glycine:lipoylprotein oxidoreductase (decarboxylating and acceptor-aminomethylating), EC 1.4.4.2
   Glycine + H+ + Lipoylprotein => CO2 + S-Aminomethyldihydrolipoylprotein  (cytosol)
   Genes: CFNIH1_RS01485

20. O-phospho-L-serine phosphohydrolase, EC 3.1.3.3
   H2O + phosphoserine => Phosphate + L-Serine  (cytosol)
   Genes: CFNIH1_RS09505

21. D-serine ammonia-lyase, EC 4.3.1.18
   D-Serine => NH3 + Pyruvate  (cytosol)
   Genes: CFNIH1_RS06440